AGORA2 Helicobacter pylori NAK7: genome-scale metabolic model of Helicobacter pylori NAK7 (version 2.01)
AGORA2 reconstructs the metabolism of human-associated microbes: drafts from KBase/ModelSEED refined with the DEMETER pipeline (Heinken et al. 2023, PMID 36658342).

The model has 1294 reactions, 1340 metabolites and 626 genes. Metabolites by compartment: cytoplasm 1116, extracellular 112, periplasm 112.
Reactions are grouped by the subsystem they have in other AGORA2 strains.

Subsystems (reactions, genes):
- Transport, periplasmatic: 215, 0
- Glycerophospholipid metabolism: 142, 31
- Exchange/demand reaction: 126, 104
- Fatty acid synthesis: 99, 6
- Nucleotide interconversion: 53, 30
- Cell wall biosynthesis: 35, 26
- Lipopolysaccharide biosynthesis: 31, 20
- Folate metabolism: 26, 22
- Arginine and proline metabolism: 24, 32
- Glycolysis/gluconeogenesis: 21, 20
- Pentose phosphate pathway: 20, 17
- Ubiquinone and other terpenoid-quinone biosynthesis: 19, 8
- Xenobiotics metabolism: 19, 10
- Peptide metabolism: 18, 2
- Valine, leucine, and isoleucine metabolism: 15, 8
- Citric acid cycle: 15, 16
- Glycine, serine, alanine, and threonine metabolism: 15, 16
- NAD metabolism: 15, 13
- Terpenoid backbone biosynthesis: 14, 10
- Lysine metabolism: 13, 17
- Tryptophan metabolism: 13, 20
- Methionine and cysteine metabolism: 13, 13
- Flavonoid, isoflavonoid, and polyphenol metabolism: 13, 8
- Vitamin B6 metabolism: 12, 13
- CoA synthesis: 11, 10
- Purine synthesis: 11, 7
- Biotin metabolism: 11, 9
- Miscellaneous: 11, 19
- Vitamin B2 metabolism: 11, 10
- Purine catabolism: 10, 12
- Vitamin B12 metabolism: 10, 1
- Alanine and aspartate metabolism: 10, 10
- Phenylalanine metabolism: 10, 12
- Fatty acid oxidation: 9, 6
- Pyruvate metabolism: 9, 16
- Pyrimidine synthesis: 9, 11
- Fructose and mannose metabolism: 9, 11
- Glutathione metabolism: 8, 5
- Aminosugar metabolism: 8, 11
- Heme synthesis: 8, 8
- Pyrimidine catabolism: 7, 6
- Propanoate metabolism: 7, 10
- Glutamate metabolism: 7, 8
- Thiamine metabolism: 7, 11
- Tyrosine metabolism: 6, 6
- Pentose and glucuronate interconversions: 6, 7
- Respiration: 6, 6
- Sulfur metabolism: 5, 7
- Urea cycle: 5, 8
- Nucleotide sugar metabolism: 4, 2
- Phenylpropanoid biosynthesis: 4, 2
- Drug metabolism: 4, 1
- Galactose metabolism: 4, 9
- O-glycan degradation: 4, 1
- Unassigned: 4, 3
- Beta-alanine metabolism: 3, 4
- N-glycan degradation: 3, 3
- Bile acid metabolism: 3, 1
- Tetrahydrobiopterin metabolism: 3, 3
- Cholesterol metabolism: 3, 2
- Methane metabolism: 3, 2
- Inositol phosphate metabolism: 3, 4
- ROS detoxification: 3, 8
- Ascorbate and aldarate metabolism: 2, 3
- Benzoate degradation: 2, 2
- Zeatin biosynthesis: 2, 2
- Aminobenzoate degradation: 2, 2
- Nucleotide salvage pathway: 2, 3
- Atrazine degradation: 2, 2
- Oxidative phosphorylation: 2, 3
- Squalene and cholesterol synthesis: 2, 3
- tRNA Charging: 2, 3
- Glyoxylate and dicarboxylate metabolism: 2, 1
- Selenoamino acid metabolism: 2, 2
- Histidine metabolism: 2, 3
- Taurine and hypotaurine metabolism: 2, 4
- Histone phosphorylation: 2, 4
- Limonene and pinene degradation: 2, 2
- Vitamin A metabolism: 2, 2
- Starch and sucrose metabolism: 2, 2
- Butanoate metabolism: 1, 2
- Carbon fixation pathways in prokaryotes: 1, 2
- Plant polysaccharide degradation: 1, 1
- Steroid metabolism: 1, 1
- Transport, extracellular: 1, 0
- C5-branched dibasic acid metabolism: 1, 2
- Geraniol degradation: 1, 2
- Sphingolipid metabolism: 1, 2
- Naphthalene degradation: 1, 1
- Cyanoamino acid metabolism: 1, 2
- Isoquinoline alkaloid biosynthesis: 1, 1
- Others: 1, 2
- CoA catabolism: 1, 1
- Bile acid synthesis: 1, 1
- Reactions with no subsystem: 1, 0